A KEGG organism pathway
Organism: Bordetella pertussis 18323 (Prokaryotes > Bacteria > Betaproteobacteria > Bordetella)
Derived from the reference map by orthology, which does not show that the pathway is active here.

[Reactions]
  L-Aspartate => 4-Phospho-L-aspartate. ATP + L-Aspartate <=> ADP + 4-Phospho-L-aspartate (R00480, EC 2.7.2.4). Catalysed by aspartate kinase: ask (BN118_0912).
  Sulfate => Adenylyl sulfate. ATP + Sulfate <=> Diphosphate + Adenylyl sulfate (R00529, EC 2.7.7.4). Catalysed by sulfate adenylyltransferase subunit 2: cysD (BN118_1309).
  Pyruvate + L-Aspartate 4-semialdehyde => (2S,4S)-4-Hydroxy-2,3,4,5-tetrahydrodipicolinate. L-Aspartate 4-semialdehyde + Pyruvate <=> (2S,4S)-4-Hydroxy-2,3,4,5-tetrahydrodipicolinate + H2O (R10147, EC 4.3.3.7). Catalysed by 4-hydroxy-tetrahydrodipicolinate synthase: BN118_2466, dapA (BN118_2764), BN118_2936.
  (2S,4S)-4-Hydroxy-2,3,4,5-tetrahydrodipicolinate => 2,3,4,5-Tetrahydrodipicolinate. 2,3,4,5-Tetrahydrodipicolinate + NAD+ + H2O <=> (2S,4S)-4-Hydroxy-2,3,4,5-tetrahydrodipicolinate + NADH + H+ (R04198, EC 1.17.1.8). Catalysed by 4-hydroxy-tetrahydrodipicolinate reductase: dapB (BN118_1517).
  (2S,4S)-4-Hydroxy-2,3,4,5-tetrahydrodipicolinate => 2,3,4,5-Tetrahydrodipicolinate. 2,3,4,5-Tetrahydrodipicolinate + NADP+ + H2O <=> (2S,4S)-4-Hydroxy-2,3,4,5-tetrahydrodipicolinate + NADPH + H+ (R04199, EC 1.17.1.8). Catalysed by 4-hydroxy-tetrahydrodipicolinate reductase: dapB.

[Other genes on the map]
  asd (BN118_1140): aspartate-semialdehyde dehydrogenase [K00133; EC 1.2.1.11]

The pathway described above: Monobactam biosynthesis - Bordetella pertussis 18323
KEGG pathway bper00261
Class: Metabolism > Biosynthesis of other secondary metabolites
